Pyrimidine catabolism in Yersinia enterocolitica subsp enterocolitica WA 314
Subsystem of AGORA2 Yersinia enterocolitica subsp enterocolitica WA 314, a genome-scale metabolic model of Yersinia enterocolitica subsp enterocolitica WA 314, version 2.01. It holds 19 reactions and 23 genes.

reaction | equation | compartment | EC | gene rule | PMID
ATP:2-deoxy-5-hydroxymethylcytidine-5-diphosphate phosphotransferase | 2-Deoxy-5-hydroxymethylcytidine-5-diphosphate + ATP <=> 2-Deoxy-5-hydroxymethylcytidine-5-triphosphate + ADP | cytosol | - | WP_005172605.1 | -
Cytosine Deaminase | cytosine + H2O + H+ => Ammonium + uracil | cytosol | 3.5.4.1 | WP_005174683.1 or YWA314_RS04310 | -
Pyrimidine-Nucleoside Phosphorylase (Uracil) | phosphate + Uridine <=> alpha-D-Ribose 1-phosphate + uracil | cytosol | 2.4.2.2, 2.4.2.3 | WP_005163896.1 or YWA314_RS00550 | -
dCMP deaminase irreversible | dCMP + H2O + H+ => dUMP + Ammonium | cytosol | - | YWA314_RS01160 | -
5-Nucleotidase (dUMP) | dUMP + H2O => Deoxyuridine + phosphate | cytosol | 3.1.3.5, 3.1.3.89 | (YWA314_RS17125 or YWA314_RS17795) or YWA314_RS19080 | -
dCTP aminohydrolase (dUMP-forming) | dCTP + 2 H2O => dUMP + Ammonium + Diphosphate | cytosol | - | WP_005168300.1 or YWA314_RS16360 or WP_032903331.1 | -
Dihydropyrimidinase (5, 6-Dihydrouracil) | 5,6-dihydrouracil + H2O => N-carbamoyl-beta-alaninate + H+ | cytosol | 3.5.2.2 | YWA314_RS14670 or YWA314_RS13020 | -
DUTP Diphosphatase | dUTP + H2O => dUMP + H+ + Diphosphate | cytosol | 3.6.1.-, 3.6.1.23, 3.6.1.9 | (YWA314_RS01235 or WP_032903327.1) or (WP_005174137.1 or YWA314_RS05965 or WP_005171303.1) | -
5-Methylcytosine aminohydrolase | 5-Methylcytosine + H2O + H+ => Ammonium + Thymine | cytosol | 3.5.4.1 | YWA314_RS04310 or WP_005174683.1 | -
Thymidine Phosphorylase | phosphate + Thymidine <=> 2-Deoxy-D-ribose 1-phosphate + Thymine | cytosol | 2.4.2.2, 2.4.2.4 | WP_005166918.1 or YWA314_RS20000 | -
5, 6-Dihydrothymine:NAD+ Oxidoreductase | H+ + NADH + Thymine => 5,6-dihydrothymine + NAD+ | cytosol | 1.3.1.1 | WP_005167706.1 | -
Dihydropyrimidinase (Dihydrothymine) | 5,6-dihydrothymine + H2O => 3-Ureidoisobutyrate + H+ | cytosol | 3.5.2.2 | YWA314_RS14670 or YWA314_RS13020 | -
5-Nucleotidase (UMP) | H2O + UMP => phosphate + Uridine | cytosol | 3.1.3.5 | YWA314_RS17795 or YWA314_RS17125 | -
5-Nucleotidase (dCMP) | dCMP + H2O => Deoxycytidine + phosphate | cytosol | 3.1.3.5, 3.1.3.89 | YWA314_RS17125 or YWA314_RS17795 | -
Deoxycytidine Deaminase | Deoxycytidine + H2O + H+ => Deoxyuridine + Ammonium | cytosol | 3.5.4.5 | (WP_032903331.1 or WP_005168300.1 or YWA314_RS16360) or YWA314_RS17700 | -
5-Nucleotidase (CMP) | CMP + H2O => Cytidine + phosphate | cytosol | 3.1.3.5, 3.1.3.91 | YWA314_RS17795 or YWA314_RS17125 | -
Cytidine Deaminase | Cytidine + H2O + H+ => Ammonium + Uridine | cytosol | 3.5.4.5 | (WP_005168300.1 or YWA314_RS16360 or WP_032903331.1) or YWA314_RS17700 | -
5-Nucleotidase (dTMP) | dTMP + H2O => phosphate + Thymidine | cytosol | 3.1.3.35, 3.1.3.5, 3.1.3.89 | YWA314_RS17795 or YWA314_RS17125 | -
5, 6-Dihydrouracil:NAD+ Oxidoreductase | 5,6-dihydrouracil + NAD+ => H+ + NADH + uracil | cytosol | 1.3.1.1 | WP_005167706.1 | -

Genes: WP_005172605.1, WP_005174683.1, YWA314_RS04310, WP_005168300.1, YWA314_RS16360, WP_032903331.1, YWA314_RS17700, YWA314_RS01160, YWA314_RS14670, YWA314_RS13020, YWA314_RS01235, WP_032903327.1, WP_005174137.1, YWA314_RS05965, WP_005171303.1, YWA314_RS17125, YWA314_RS17795, YWA314_RS19080, WP_005163896.1, YWA314_RS00550, WP_005166918.1, YWA314_RS20000, WP_005167706.1